One subsystem of Diaphorobacter-nitroreducens (paromita98/RECONSTRUCTION-OF-GENOME-SCALE-METABOLIC-MODEL), a genome-scale metabolic model of Diaphorobacter nitroreducens: 3 reactions and 3 genes.

- S-Adenosyl-L-methionine + tRNA containing 5-aminomethyl-2-thiouridine => H+ + S-Adenosyl-homocysteine + tRNA containing 5-methylaminomethyl-2-thiouridylate in the cytosol. S-adenosyl-L-methionine:tRNA 5-methylaminomethyl-2-thiouridinemethyltransferase (EC 2.1.1.61), encoded by NZ_CP016278_1_790664_788748.
- L-Cysteine + a [ThiI sulfur-carrier protein]-L-cysteine => L-Alanine + a ThiI persulfide in the cytosol. RXN-9787 (EC 2.8.1.7), encoded by NZ_CP016278_1_1310392_1309193 or NZ_CP016278_1_438772_439980.
- 2 Reducedferredoxin + a ThiI persulfide + Adenylated-ThiS-Proteins => AMP + 2 Oxidizedferredoxin + a [ThiI sulfur-carrier protein]-L-cysteine + C-terminal Gly-NH-CH(2)-C(O)SH residue in the cytosol. RXN-9788 (EC 2.8.1.7), encoded by NZ_CP016278_1_1310392_1309193 or NZ_CP016278_1_438772_439980.

Subsystem: tRNA-uridine 2-thiolation and selenation (bacteria)